One subsystem of iMM1415 (opencobra/m_model_collection), a genome-scale metabolic model of Mus musculus: 13 reactions and 24 genes.
The model file names no subsystems; reactions are grouped by the subsystem or pathway that their identifiers have in BiGG, VMH, KEGG or MetaCyc, so a group may be only a fragment of its pathway.

1. Dihydroxyacetone phosphate acyltransferase
   Rtotalcoa c + Dihydroxyacetone phosphate -> Acyl-dihydroxyacetone phosphate + CoA  (cytosol)
   Genes: Gnpat

2. Dihydroxyacetone phosphate acyltransferase
   Dihydroxyacetone phosphate + Rtotalcoa c -> CoA + Acyl-dihydroxyacetone phosphate  (glyoxysome)
   Genes: Gnpat

3. Glycerol-3-phosphate acyltransferase
   Glycerol 3-phosphate + Rtotalcoa c -> CoA + Lysophosphatidic acid (homo sapiens)  (cytosol)
   Genes: Gpam

4. 1-acylglycerol-3-phosphate O-acyltransferase 1
   Rtotal2coa c + Lysophosphatidic acid (homo sapiens) -> Phosphatidic acid (homo sapiens) + CoA  (cytosol)
   Genes: Agpat2 or Gpat4 or Agpat4 or Agpat3 or Agpat3 or Agpat5 or Agpat1

5. Phosphatidic acid phosphatase
   H2O + Phosphatidic acid (homo sapiens) -> Diacylglycerol (homo sapiens) + Phosphate  (cytosol)
   Genes: Plpp2 or Plpp1 or Plpp3 or Plpp1

6. Diacylglycerol acyltransferase
   Diacylglycerol (homo sapiens) + Rtotal3coa c -> Triacylglycerol (homo sapiens) + CoA  (cytosol)
   Genes: Dgat1 or Dgat2

7. Lipase
   Triacylglycerol (homo sapiens) + H2O -> Diacylglycerol (homo sapiens) + R total 3 position + H+  (cytosol)
   Genes: Lpl

8. Lipase
   Diacylglycerol (homo sapiens) + H2O -> H+ + Monoacylglycerol 2 (homo sapiens) + Rtotal c  (cytosol)
   Genes: Lpl

9. Lipase
   H2O + Monoacylglycerol 2 (homo sapiens) -> Glycerol + H+ + R total 2 position  (cytosol)
   Genes: Mgll or Mgll

10. Monoacylglycerol acyltransferase
   Monoacylglycerol 2 (homo sapiens) + Rtotalcoa c -> Diacylglycerol (homo sapiens) + CoA  (cytosol)
   Genes: Mogat1 or Mogat2

11. Glycerol-3-phosphate acyltransferase
   Rtotalcoa c + Glycerol 3-phosphate -> CoA + Lysophosphatidic acid (homo sapiens)  (mitochondria)
   Genes: Gpam

12. Phospholipase
   Phosphatidylglycerol (homo sapiens) + H2O -> 1 acyl phosphoglycerol + R total 2 position + H+  (extracellular)
   Genes: Pla2g3

13. LPSe
   Triacylglycerol (homo sapiens) + H2O -> R total 3 position + H+ + Diacylglycerol (homo sapiens)  (extracellular)
   Genes: Lipc or Lipg or Pnliprp1 or Lipf or Pnliprp2 or Pnlip

Genes: Agpat2, Gpat4, Agpat4, Agpat3, Agpat5, Agpat1, Dgat1, Dgat2, Gnpat, Gpam, Lpl, Mgll, Pla2g3, Lipc, Lipg, Pnliprp1, Lipf, Pnliprp2, Pnlip, Mogat1, Mogat2, Plpp2, Plpp1, Plpp3

Subsystem: Triacylglycerol Synthesis